Pathway: Biosynthesis of nucleotide sugars - Pendulispora brunnea
KEGG pathway pbru01250
Organism: Pendulispora brunnea (Prokaryotes > Bacteria > Myxococcota > Pendulispora)
The steps and any description are KEGG's general ones. This genome's genes are matched to them by orthology.
Only part of this genome's gene assignments is listed here.
Class: Pathway map

UDP-MurNAc biosynthesis, Fru-6P => UDP-MurNAc (module M00995, complete in this genome)
1. D-Fructose 6-phosphate => D-Glucosamine 6-phosphate. L-Glutamine + D-Fructose 6-phosphate <=> L-Glutamate + D-Glucosamine 6-phosphate (R00768, EC 2.6.1.16). Catalysed by glutamine---fructose-6-phosphate transaminase (isomerizing): LZC95_00270, glmS (LZC95_42900).
2. D-Glucosamine 6-phosphate => alpha-D-Glucosamine 1-phosphate. alpha-D-Glucosamine 1-phosphate <=> D-Glucosamine 6-phosphate (R02060, EC 5.4.2.10). Catalysed by phosphoglucosamine mutase: glmM (LZC95_11125).
3. alpha-D-Glucosamine 1-phosphate => N-Acetyl-alpha-D-glucosamine 1-phosphate. Acetyl-CoA + alpha-D-Glucosamine 1-phosphate <=> CoA + N-Acetyl-alpha-D-glucosamine 1-phosphate (R05332, EC 2.3.1.157). Catalysed by bifunctional UDP-N-acetylglucosamine pyrophosphorylase / glucosamine-1-phosphate N-acetyltransferase: glmU (LZC95_04340).
4. N-Acetyl-alpha-D-glucosamine 1-phosphate => UDP-N-acetyl-alpha-D-glucosamine. UTP + N-Acetyl-alpha-D-glucosamine 1-phosphate <=> Diphosphate + UDP-N-acetyl-alpha-D-glucosamine (R00416, EC 2.7.7.23). Catalysed by bifunctional UDP-N-acetylglucosamine pyrophosphorylase / glucosamine-1-phosphate N-acetyltransferase: glmU.
5. UDP-N-acetyl-alpha-D-glucosamine => UDP-N-acetyl-3-(1-carboxyvinyl)-D-glucosamine. Phosphoenolpyruvate + UDP-N-acetyl-alpha-D-glucosamine <=> UDP-N-acetyl-3-(1-carboxyvinyl)-D-glucosamine + Orthophosphate (R00660, EC 2.5.1.7). Catalysed by UDP-N-acetylglucosamine 1-carboxyvinyltransferase: murA (LZC95_04350).
6. UDP-N-acetyl-3-(1-carboxyvinyl)-D-glucosamine => UDP-N-acetylmuramate. Reaction R03191 or R03192.

UDP-Gal biosynthesis, Gal => UDP-Gal (module M00554, complete in this genome)
1. alpha-D-Galactose => alpha-D-Galactose 1-phosphate. ATP + alpha-D-Galactose <=> ADP + alpha-D-Galactose 1-phosphate (R01092, EC 2.7.1.6). Catalysed by galactokinase: galK (LZC95_23995).
2. alpha-D-Galactose 1-phosphate => UDP-alpha-D-galactose. UDP-glucose + alpha-D-Galactose 1-phosphate <=> D-Glucose 1-phosphate + UDP-alpha-D-galactose (R00955, EC 2.7.7.12). Catalysed by UDPglucose--hexose-1-phosphate uridylyltransferase: galT (LZC95_23990).

UDP-Xyl/L-Ara biosynthesis, UDP-Glc => UDP-Xyl => UDP-L-Ala (module M00997, complete in this genome)
1. UDP-glucose => UDP-glucuronate. Reaction R00286.
2. UDP-glucuronate => UDP-D-xylose. UDP-glucuronate <=> UDP-D-xylose + CO2 (R01384, EC 4.1.1.35). Catalysed by UDP-glucuronate decarboxylase: LZC95_13975.
3. UDP-D-xylose <=> UDP-L-arabinose. UDP-L-arabinose <=> UDP-D-xylose (R01473, EC 5.1.3.5). Catalysed by UDP-arabinose 4-epimerase: galE (LZC95_14000).

Further reactions
* Sedoheptulose 7-phosphate <=> D-glycero-beta-D-manno-Heptose 7-phosphate (R05645, EC 5.3.1.28). Catalysed by D-sedoheptulose 7-phosphate isomerase: LZC95_45550.
* D-Glucose 1-phosphate => CDP-glucose. CTP + D-Glucose 1-phosphate <=> Diphosphate + CDP-glucose (R00956, EC 2.7.7.33). Catalysed by glucose-1-phosphate cytidylyltransferase: rfbF (LZC95_45480).
* GDP-mannose => GDP-4-dehydro-6-deoxy-D-mannose. GDP-mannose <=> GDP-4-dehydro-6-deoxy-D-mannose + H2O (R00888, EC 4.2.1.47). Catalysed by GDPmannose 4,6-dehydratase: gmd (LZC95_14195).
* dTDP-4-oxo-6-deoxy-D-glucose <=> dTDP-4-dehydro-beta-L-rhamnose (R06514, EC 5.1.3.13). Catalysed by dTDP-4-dehydrorhamnose 3,5-epimerase: rfbC (LZC95_45470).
* Sedoheptulose 7-phosphate <=> D-glycero-alpha-D-manno-Heptose 7-phosphate (R09769, EC 5.3.1.28). Catalysed by D-sedoheptulose 7-phosphate isomerase: LZC95_45550.
* alpha-D-Glucose => alpha-D-Glucose 6-phosphate. ATP + alpha-D-Glucose <=> ADP + alpha-D-Glucose 6-phosphate (R01786, EC 2.7.1.2). Catalysed by glucokinase: glk (LZC95_18785).
* UDP-N-acetyl-alpha-D-glucosamine <=> UDP-N-acetyl-D-mannosamine (R00420, EC 5.1.3.14). Catalysed by UDP-N-acetylglucosamine 2-epimerase (non-hydrolysing): wecB (LZC95_34795).
* D-Glucose 1-phosphate => ADP-glucose. ATP + D-Glucose 1-phosphate <=> Diphosphate + ADP-glucose (R00948, EC 2.7.7.27). Catalysed by glucose-1-phosphate adenylyltransferase: glgC (LZC95_04185).
* alpha-D-Glucose 6-phosphate <=> D-Fructose 6-phosphate (R13199, EC 5.3.1.9). Catalysed by glucose-6-phosphate isomerase: pgi (LZC95_43840).

Modules complete in this genome
* UDP-Gal biosynthesis, Gal => UDP-Gal (M00554)
* UDP-GlcNAc biosynthesis, prokaryotes, Fru-6P => UDP-GlcNAc (M00909)
* UDP-MurNAc biosynthesis, Fru-6P => UDP-MurNAc (M00995)
* UDP-Xyl/L-Ara biosynthesis, UDP-Glc => UDP-Xyl => UDP-L-Ala (M00997)
* GDP-D-Rha biosynthesis, GDP-Man => GDP-D-Rha (M01018)
